1305734.0 (lanl/friendlyNets): One carbon pool by folate
Organism: Polaromonas sp. EUR3 1.2.1
5 reactions and 5 genes.
The model file names no subsystems; reactions are grouped by the subsystem or pathway that their identifiers have in BiGG, VMH, KEGG or MetaCyc, so a group may be only a fragment of its pathway.

1. 5-methyltetrahydrofolate:NADP+ oxidoreductase, EC 1.5.1.20
   5-Methyltetrahydrofolate + NADP <-> 5-10-Methylenetetrahydrofolate + NADPH + H+  (cytosol)
   Genes: MCZ8257673.1

2. 5-Formyltetrahydrofolate cyclo-ligase (ADP-forming), EC 6.3.3.2
   5-Formyltetrahydrofolate + ATP -> 5-10-Methenyltetrahydrofolate + ADP + Phosphate  (cytosol)
   Genes: MCZ8255570.1

3. rxn03005, EC 2.1.2.2
   Tetrahydrofolate + N-Formyl-GAR + 2 H+ <-> GAR + H2O + 5-10-Methenyltetrahydrofolate  (cytosol)
   Genes: MCZ8258346.1

4. 5,6,7,8-Tetrahydrofolate:NADP+ oxidoreductase, EC 1.5.1.3
   NADP + Tetrahydrofolate <-> NADPH + H+ + Dihydrofolate  (cytosol)
   Genes: MCZ8256038.1 or MCZ8255829.1

5. Dihydrofolate:NADP+ oxidoreductase, EC 1.5.1.3
   Dihydrofolate + NADP <-> Folate + NADPH + H+  (cytosol)
   Genes: MCZ8256038.1 or MCZ8255829.1

Genes: MCZ8257673.1, MCZ8255570.1, MCZ8258346.1, MCZ8256038.1, MCZ8255829.1